Methanofuran B Biosynthesis in an organism or community that the file does not name
Subsystem of mba_model (PhysiCelldFBA/dfba_sbml_models), a genome-scale metabolic model of an organism or community that the file does not name. It holds 12 reactions.

1. Methanofuran intermediate 1 biosynthesis
   Dihydroxyacetone-phosphate + H2O + Phosphoenolpyruvate -> methanofuran intermediate 1  (cytoplasm)

2. Methanofuran intermediate 1 kinase
   methanofuran intermediate 1 -> Phosphate + methanofuran intermediate 2  (cytoplasm)

3. Methanofuran intermediate 2 dehydration
   methanofuran intermediate 2 -> H2O + methanofuran intermediate 3  (cytoplasm)

4. Methanofuran intermediate 3 isomerization
   methanofuran intermediate 3 -> phosphate ester of dihydrofuran : methanofuran biosynthesis intermediate 4  (cytoplasm)

5. Methanofuran intermediate 4 dehydration
   phosphate ester of dihydrofuran : methanofuran biosynthesis intermediate 4 -> H2O + 2,4-substituted-furan  (cytoplasm)

6. 2,4-substituted-furan reduction (nad)
   ATP + H + Nicotinamide-adenine-dinucleotide--reduced + 2,4-substituted-furan -> ADP + Nicotinamide-adenine-dinucleotide + Phosphate + 2-furaldehyde  (cytoplasm)

7. 2-furaldehyde transaminase
   L-Glutamate + 2-furaldehyde -> 2-Oxoglutarate + 2-methylamine-furan  (cytoplasm)

8. p-(aminoethyl)phenoxy-methyl-2-(aminomethyl)furan biosynthesis
   Tyramine + 2-methylamine-furan -> Phosphate + p-(beta-aminoethyl)phenoxy-methyl-2-(aminomethyl)furan  (cytoplasm)

9. p-(aminoethyl)phenoxy-methyl-2-(aminomethyl)furan glutamate extention
   L-Glutamate + p-(beta-aminoethyl)phenoxy-methyl-2-(aminomethyl)furan <-> H2O + 4-[N-gamma-L-glutamyl-)-p-(beta-aminoethyl)phenoxy-methyl]-2-(aminomethyl)furan  (cytoplasm)

10. 4-[N-L-glutamyl-)-p-(aminoethyl)phenoxy-methyl]-2-(aminomethyl)furan glutamate extention
   L-Glutamate + 4-[N-gamma-L-glutamyl-)-p-(beta-aminoethyl)phenoxy-methyl]-2-(aminomethyl)furan <-> H2O + 4-[N-gamma-L-glutamyl-gamma-L-glutamyl-)-p-(beta-aminoethyl)phenoxy-methyl]-2-(aminomethyl)furan  (cytoplasm)

11. 4-[N-L-glutamyl-L-glutamyl-)-p-(aminoethyl)phenoxy-methyl]-2-(aminomethyl)furan glutamate extention
   L-Glutamate + 4-[N-gamma-L-glutamyl-gamma-L-glutamyl-)-p-(beta-aminoethyl)phenoxy-methyl]-2-(aminomethyl)furan -> H2O + 4-[N-gamma-L-glutamyl-gamma-L-glutamyl-gamma-L-glutamyl-)-p-(beta-aminoethyl)phenoxy-methyl]-2-(aminomethyl)furan  (cytoplasm)

12. Methanofuran B biosynthesis
   L-Glutamate + 4-[N-gamma-L-glutamyl-gamma-L-glutamyl-gamma-L-glutamyl-)-p-(beta-aminoethyl)phenoxy-methyl]-2-(aminomethyl)furan -> H2O + methanofuran-b  (cytoplasm)